Transport, extracellular in Turicibacter sanguinis PC909
Subsystem of AGORA2 Turicibacter sanguinis PC909, a genome-scale metabolic model of Turicibacter sanguinis PC909, version 2.01. It holds 125 reactions and 104 genes.

1. 1,2 diacylglycerol transport (extracellular to cytoplasm, n-C18:0)
   1,2-Diacyl-sn-glycerol (dioctadecanoyl, n-C18:0) [extracellular space] → 1,2-Diacyl-sn-glycerol (dioctadecanoyl, n-C18:0) [cytosol]

2. Acetaldehyde Reversible Transport
   Acetaldehyde [extracellular space] ⇌ Acetaldehyde [cytosol]

3. N-Acetyl-D-glucosamine transport via PEP:Pyr PTS, EC 2.7.1.69
   N-acetyl-D-glucosamine [extracellular space] + Phosphoenolpyruvate [cytosol] → N-acetyl-D-glucosamine 6-phosphate(2-) [cytosol] + Pyruvate [cytosol]
   Genes: unknown gene and CUW_RS10075 and CUW_RS12545 and CUW_RS12545

4. acetate transporter
   Acetate [extracellular space] ⇌ Acetate [cytosol]

5. Adenosine Transport Cnt3
   Adenosine [extracellular space] + H+ [extracellular space] ⇌ Adenosine [cytosol] + H+ [cytosol]
   Genes: CUW_RS03960

6. Adenosylcobalamin transport via ABC system
   Adenosylcobalamin [extracellular space] + ATP [cytosol] + H2O [cytosol] → Adenosylcobalamin [cytosol] + ADP [cytosol] + H+ [cytosol] + phosphate [cytosol]
   Genes: CUW_RS05120 and CUW_RS05110 and CUW_RS05115

7. 2-oxoglutarate reversible transport via symport
   2-Oxoglutarate [extracellular space] + H+ [extracellular space] ⇌ 2-Oxoglutarate [cytosol] + H+ [cytosol]

8. L-alanyl-L-aspartate transport via ABC system
   L-alanyl-L-aspartate [extracellular space] + ATP [cytosol] + H2O [cytosol] → ADP [cytosol] + L-alanyl-L-aspartate [cytosol] + H+ [cytosol] + phosphate [cytosol]
   Genes: (CUW_RS13975 or CUW_RS12060 or CUW_RS05780 or CUW_RS13140) or (CUW_RS13150 or CUW_RS05770 or CUW_RS12050 or CUW_RS13965) or (CUW_RS13970 or CUW_RS05775) or (CUW_RS12040 or CUW_RS13405 or CUW_RS13955 or CUW_RS13160 or CUW_RS05760)

9. L-alanyl-L-glutamine transport via ABC system
   L-alanyl-L-glutamine [extracellular space] + ATP [cytosol] + H2O [cytosol] → ADP [cytosol] + L-alanyl-L-glutamine [cytosol] + H+ [cytosol] + phosphate [cytosol]
   Genes: (CUW_RS12060 or CUW_RS13975 or CUW_RS13140 or CUW_RS05780) or (CUW_RS13965 or CUW_RS12050 or CUW_RS05770 or CUW_RS13150) or (CUW_RS05775 or CUW_RS13970) or (CUW_RS12040 or CUW_RS05760 or CUW_RS13405 or CUW_RS13160 or CUW_RS13955)

10. L-alanyl-L-glutamate transport via ABC system
   L-alanyl-L-glutamate [extracellular space] + ATP [cytosol] + H2O [cytosol] → ADP [cytosol] + L-alanyl-L-glutamate [cytosol] + H+ [cytosol] + phosphate [cytosol]
   Genes: (CUW_RS13140 or CUW_RS05780 or CUW_RS12060 or CUW_RS13975) or (CUW_RS13150 or CUW_RS05770 or CUW_RS12050 or CUW_RS13965) or (CUW_RS05775 or CUW_RS13970) or (CUW_RS13955 or CUW_RS13160 or CUW_RS13405 or CUW_RS05760 or CUW_RS12040)

11. L-alanylglycine transport via ABC system
   L-alanylglycine [extracellular space] + ATP [cytosol] + H2O [cytosol] → ADP [cytosol] + L-alanylglycine [cytosol] + H+ [cytosol] + phosphate [cytosol]
   Genes: (CUW_RS13140 or CUW_RS05780 or CUW_RS12060 or CUW_RS13975) or (CUW_RS12050 or CUW_RS13965 or CUW_RS05770 or CUW_RS13150) or (CUW_RS05775 or CUW_RS13970) or (CUW_RS12040 or CUW_RS13160 or CUW_RS13955 or CUW_RS13405 or CUW_RS05760)

12. L-alanyl-L-histidine transport via ABC system
   L-alanyl-L-histidine [extracellular space] + ATP [cytosol] + H2O [cytosol] → ADP [cytosol] + L-alanyl-L-histidine [cytosol] + H+ [cytosol] + phosphate [cytosol]
   Genes: (CUW_RS13975 or CUW_RS12060 or CUW_RS05780 or CUW_RS13140) or (CUW_RS05770 or CUW_RS13150 or CUW_RS13965 or CUW_RS12050) or (CUW_RS13970 or CUW_RS05775) or (CUW_RS12040 or CUW_RS05760 or CUW_RS13160 or CUW_RS13955 or CUW_RS13405)

13. L-alanyl-L-leucine transport via ABC system
   L-alanyl-L-leucine [extracellular space] + ATP [cytosol] + H2O [cytosol] → ADP [cytosol] + L-alanyl-L-leucine [cytosol] + H+ [cytosol] + phosphate [cytosol]
   Genes: (CUW_RS12060 or CUW_RS13975 or CUW_RS13140 or CUW_RS05780) or (CUW_RS05770 or CUW_RS13150 or CUW_RS13965 or CUW_RS12050) or (CUW_RS13970 or CUW_RS05775) or (CUW_RS13160 or CUW_RS13955 or CUW_RS13405 or CUW_RS05760 or CUW_RS12040)

14. L-alanyl-L-threonine transport via ABC system
   L-alanyl-L-threonine [extracellular space] + ATP [cytosol] + H2O [cytosol] → ADP [cytosol] + L-alanyl-L-threonine [cytosol] + H+ [cytosol] + phosphate [cytosol]
   Genes: (CUW_RS12060 or CUW_RS13975 or CUW_RS13140 or CUW_RS05780) or (CUW_RS12050 or CUW_RS13965 or CUW_RS13150 or CUW_RS05770) or (CUW_RS13970 or CUW_RS05775) or (CUW_RS05760 or CUW_RS13405 or CUW_RS13160 or CUW_RS13955 or CUW_RS12040)

15. L-alanine transport in via proton symport
   L-alanine [extracellular space] + H+ [extracellular space] → L-alanine [cytosol] + H+ [cytosol]
   Genes: CUW_RS12400

16. Alanine-Sodium symporter
   L-alanine [extracellular space] + Sodium [extracellular space] ⇌ L-alanine [cytosol] + Sodium [cytosol]
   Genes: CUW_RS08040

17. arbutin transport via PEP:Pyr PTS
   Arbutin [extracellular space] + Phosphoenolpyruvate [cytosol] → Arbutin 6-phosphate [cytosol] + Pyruvate [cytosol]
   Genes: CUW_RS08115 and CUW_RS08115 and unknown gene and CUW_RS08115 and CUW_RS10075

18. L-arabinose transport via ABC system, EC 3.6.3.17
   L-arabinose [extracellular space] + ATP [cytosol] + H2O [cytosol] → ADP [cytosol] + L-arabinose [cytosol] + H+ [cytosol] + phosphate [cytosol]
   Genes: unknown genes and CUW_RS04160) or CUW_RS04895

19. L-arginine transport via ABC system, EC 3.6.3.21
   L-arginine [extracellular space] + ATP [cytosol] + H2O [cytosol] → ADP [cytosol] + L-arginine [cytosol] + H+ [cytosol] + phosphate [cytosol]

20. Y+Lat2 Utilized Transport
   L-arginine [extracellular space] + Ornithine [cytosol] ⇌ L-arginine [cytosol] + Ornithine [extracellular space]
   Genes: CUW_RS12575

21. Biotin transport via ABC system
   ATP [cytosol] + Biotin [extracellular space] + H2O [cytosol] → ADP [cytosol] + Biotin [cytosol] + H+ [cytosol] + phosphate [cytosol]
   Genes: CUW_RS12800

22. Calcium transport via proton antiport, irreversible
   calcium(2+) [extracellular space] + H+ [cytosol] → calcium(2+) [cytosol] + H+ [extracellular space]
   Genes: CUW_RS03715

23. Cob(1)alamin transport via ABC system, EC 3.6.3.33
   ATP [cytosol] + Cob(I)alamin [extracellular space] + H2O [cytosol] → ADP [cytosol] + Cob(I)alamin [cytosol] + H+ [cytosol] + phosphate [cytosol]
   Genes: CUW_RS05120 and CUW_RS05115 and CUW_RS05110 and unknown gene

24. Cob(II)alamin transport via ABC system
   ATP [cytosol] + Cob(II)alamin [extracellular space] + H2O [cytosol] → ADP [cytosol] + Cob(II)alamin [cytosol] + H+ [cytosol] + phosphate [cytosol]
   Genes: CUW_RS05120 and CUW_RS05110 and CUW_RS05115

25. cadmium transport out via ABC system, EC 3.6.3.3, 3.6.3.46
   ATP [cytosol] + Cadmium [cytosol] + H2O [cytosol] → ADP [cytosol] + Cadmium [extracellular space] + H+ [cytosol] + phosphate [cytosol]
   Genes: CUW_RS08315 or CUW_RS08400

26. cellobiose transport via PEPPyr PTS
   cellobiose [extracellular space] + Phosphoenolpyruvate [cytosol] → 6-Phospho-beta-D-glucosyl-(1,4)-D-glucose [cytosol] + Pyruvate [cytosol]
   Genes: (CUW_RS03470 and CUW_RS03455) or CUW_RS03475

27. L-cysteinylglycine transport via ABC system
   ATP [cytosol] + L-cysteinylglycine [extracellular space] + H2O [cytosol] → ADP [cytosol] + L-cysteinylglycine [cytosol] + H+ [cytosol] + phosphate [cytosol]
   Genes: (CUW_RS13140 or CUW_RS05780 or CUW_RS12060 or CUW_RS13975) or (CUW_RS13965 or CUW_RS12050 or CUW_RS05770 or CUW_RS13150) or (CUW_RS05775 or CUW_RS13970) or (CUW_RS05760 or CUW_RS13955 or CUW_RS13160 or CUW_RS13405 or CUW_RS12040)

28. CO2 Transporter via Diffusion
   CO2 [extracellular space] ⇌ CO2 [cytosol]

29. cobalt transport in/out via permease (no H+)
   Co2+ [cytosol] ⇌ Co2+ [extracellular space]
   Genes: CUW_RS03290

30. chromate transport out via proton antiport
   chromate [cytosol] + H+ [extracellular space] ⇌ chromate [extracellular space] + H+ [cytosol]
   Genes: CUW_RS00215 or CUW_RS09280 or CUW_RS00210

31. Cytidine Transport in via Proton Symport, Reversible
   Cytidine [extracellular space] + H+ [extracellular space] ⇌ Cytidine [cytosol] + H+ [cytosol]
   Genes: CUW_RS03960

32. deoxyadenosine transport in via proton symport reversible
   2-deoxyadenosine [extracellular space] + H+ [extracellular space] ⇌ 2-deoxyadenosine [cytosol] + H+ [cytosol]
   Genes: CUW_RS03960 and unknown gene

33. D-Alanine Transport via Proton Symport
   D-alanine [extracellular space] + H+ [extracellular space] ⇌ D-alanine [cytosol] + H+ [cytosol]
   Genes: CUW_RS12400

34. M-diaminopimelic acid ABC transport
   meso-2,6-Diaminoheptanedioate [extracellular space] + ATP [cytosol] + H2O [cytosol] → meso-2,6-Diaminoheptanedioate [cytosol] + ADP [cytosol] + H+ [cytosol] + phosphate [cytosol]

35. deoxycytidine transport in via proton symport reversible
   Deoxycytidine [extracellular space] + H+ [extracellular space] ⇌ Deoxycytidine [cytosol] + H+ [cytosol]
   Genes: CUW_RS03960

36. 2-dehydro-3-deoxy-D-gluconate transport via proton symport, reversible
   2-Dehydro-3-deoxy-D-gluconate [extracellular space] + H+ [extracellular space] ⇌ 2-Dehydro-3-deoxy-D-gluconate [cytosol] + H+ [cytosol]
   Genes: CUW_RS07465

37. deoxyguanosine transport in via proton symport
   Deoxyguanosine [extracellular space] + H+ [extracellular space] → Deoxyguanosine [cytosol] + H+ [cytosol]
   Genes: CUW_RS03960

38. deoxyinosine transport in via proton symport
   Deoxyinosine [extracellular space] + H+ [extracellular space] → Deoxyinosine [cytosol] + H+ [cytosol]
   Genes: CUW_RS03960

39. deoxyuridine transport in via proton symport
   Deoxyuridine [extracellular space] + H+ [extracellular space] → Deoxyuridine [cytosol] + H+ [cytosol]
   Genes: CUW_RS03960

40. D-Lactate Transport via Proton Symport
   H+ [extracellular space] + D-lactate [extracellular space] ⇌ H+ [cytosol] + D-lactate [cytosol]

41. Ethanolamine transport in via proton symport
   Ethanolamine [extracellular space] + H+ [extracellular space] → Ethanolamine [cytosol] + H+ [cytosol]
   Genes: CUW_RS11110

42. ethanol reversible transport via proton symport
   Ethanol [extracellular space] + H+ [extracellular space] ⇌ Ethanol [cytosol] + H+ [cytosol]

43. iron (II) transport via ABC system
   ATP [cytosol] + Fe2+ [extracellular space] + H2O [cytosol] → ADP [cytosol] + Fe2+ [cytosol] + H+ [cytosol] + phosphate [cytosol]
   Genes: CUW_RS03200 or CUW_RS09615

44. iron (III) transport via ABC system, EC 3.6.3.30
   ATP [cytosol] + Fe3+ [extracellular space] + H2O [cytosol] → ADP [cytosol] + Fe3+ [cytosol] + H+ [cytosol] + phosphate [cytosol]

45. Folate Transport via Proton Symport
   Folate [extracellular space] + H+ [extracellular space] ⇌ Folate [cytosol] + H+ [cytosol]

46. formate transport in via proton symport
   Formate [extracellular space] + H+ [extracellular space] ⇌ Formate [cytosol] + H+ [cytosol]
   Genes: CUW_RS05695 or CUW_RS09855

47. D-fructose transport via PEP:Pyr PTS
   D-Fructose [extracellular space] + Phosphoenolpyruvate [cytosol] → D-Fructose 1-phosphate [cytosol] + Pyruvate [cytosol]
   Genes: CUW_RS11805 and CUW_RS11805 and CUW_RS11805 and unknown gene and CUW_RS10075

48. Galactitol transport via PEP:Pyr PTS
   galactitol [extracellular space] + Phosphoenolpyruvate [cytosol] → Galactitol 1-phosphate [cytosol] + Pyruvate [cytosol]
   Genes: unknown genes and CUW_RS10075

49. D-glucosamine transport via PEP:Pyr PTS
   D-Glucosamine [extracellular space] + Phosphoenolpyruvate [cytosol] → D-Glucosamine 6-phosphate [cytosol] + Pyruvate [cytosol]
   Genes: CUW_RS10075 and unknown gene

50. D-glucose transport via ABC system, EC 3.6.3.17
   ATP [cytosol] + D-glucose [extracellular space] + H2O [cytosol] → ADP [cytosol] + D-glucose [cytosol] + H+ [cytosol] + phosphate [cytosol]
   Genes: (unknown gene and CUW_RS04160 and unknown gene) or CUW_RS04895

51. D-glucose transport via PEP:Pyr PTS
   D-glucose [extracellular space] + Phosphoenolpyruvate [cytosol] → D-Glucose 6-phosphate [cytosol] + Pyruvate [cytosol]
   Genes: (CUW_RS10065 and CUW_RS10065 and CUW_RS10065) or (CUW_RS10065 and CUW_RS10065 and CUW_RS10065 and CUW_RS10075 and unknown gene) or ((CUW_RS10060 or CUW_RS12185) and (CUW_RS12185 or CUW_RS10060))

52. L-glutamine transport via ABC system, EC 3.6.3.21
   ATP [cytosol] + L-glutamine [extracellular space] + H2O [cytosol] → ADP [cytosol] + L-glutamine [cytosol] + H+ [cytosol] + phosphate [cytosol]
   Genes: unknown gene and CUW_RS07440 and unknown gene

53. L-glutamate transport via proton symport, reversible
   L-glutamate [extracellular space] + H+ [extracellular space] ⇌ L-glutamate [cytosol] + H+ [cytosol]
   Genes: CUW_RS03335

54. Glycyl-L-asparagine transport via ABC system
   ATP [cytosol] + Glycyl-L-asparagine [extracellular space] + H2O [cytosol] → ADP [cytosol] + Glycyl-L-asparagine [cytosol] + H+ [cytosol] + phosphate [cytosol]
   Genes: (CUW_RS05780 or CUW_RS13140 or CUW_RS13975 or CUW_RS12060) or (CUW_RS13965 or CUW_RS12050 or CUW_RS05770 or CUW_RS13150) or (CUW_RS05775 or CUW_RS13970) or (CUW_RS05760 or CUW_RS13160 or CUW_RS13955 or CUW_RS13405 or CUW_RS12040)

55. Glycyl-L-aspartate transport via ABC system
   ATP [cytosol] + Glycyl-L-aspartate [extracellular space] + H2O [cytosol] → ADP [cytosol] + Glycyl-L-aspartate [cytosol] + H+ [cytosol] + phosphate [cytosol]
   Genes: (CUW_RS13140 or CUW_RS05780 or CUW_RS12060 or CUW_RS13975) or (CUW_RS05770 or CUW_RS13150 or CUW_RS12050 or CUW_RS13965) or (CUW_RS05775 or CUW_RS13970) or (CUW_RS12040 or CUW_RS05760 or CUW_RS13405 or CUW_RS13160 or CUW_RS13955)

56. sn-Glycerol 3-phosphate transport via ABC system, EC 3.6.3.20
   ATP [cytosol] + Glycerol 3-phosphate [extracellular space] + H2O [cytosol] → ADP [cytosol] + Glycerol 3-phosphate [cytosol] + H+ [cytosol] + phosphate [cytosol]
   Genes: (CUW_RS05800 or CUW_RS10335 or CUW_RS03815) or CUW_RS03810 or CUW_RS03805

57. Gly-Cys ABC transporter
   ATP [cytosol] + Gly-Cys [extracellular space] + H2O [cytosol] → ADP [cytosol] + Gly-Cys [cytosol] + H+ [cytosol] + phosphate [cytosol]
   Genes: (CUW_RS12060 or CUW_RS13975 or CUW_RS13140 or CUW_RS05780) or (CUW_RS05770 or CUW_RS13150 or CUW_RS13965 or CUW_RS12050) or (CUW_RS13970 or CUW_RS05775) or (CUW_RS12040 or CUW_RS13160 or CUW_RS13955 or CUW_RS13405 or CUW_RS05760)

58. Glycyl-L-glutamine transport via ABC system
   ATP [cytosol] + Glycyl-L-glutamine [extracellular space] + H2O [cytosol] → ADP [cytosol] + Glycyl-L-glutamine [cytosol] + H+ [cytosol] + phosphate [cytosol]
   Genes: (CUW_RS13975 or CUW_RS12060 or CUW_RS05780 or CUW_RS13140) or (CUW_RS13150 or CUW_RS05770 or CUW_RS12050 or CUW_RS13965) or (CUW_RS05775 or CUW_RS13970) or (CUW_RS12040 or CUW_RS05760 or CUW_RS13405 or CUW_RS13955 or CUW_RS13160)

59. Glycyl-L-glutamate transport via ABC system
   ATP [cytosol] + Glycyl-L-glutamate [extracellular space] + H2O [cytosol] → ADP [cytosol] + Glycyl-L-glutamate [cytosol] + H+ [cytosol] + phosphate [cytosol]
   Genes: (CUW_RS12060 or CUW_RS13975 or CUW_RS13140 or CUW_RS05780) or (CUW_RS13965 or CUW_RS12050 or CUW_RS05770 or CUW_RS13150) or (CUW_RS13970 or CUW_RS05775) or (CUW_RS12040 or CUW_RS13405 or CUW_RS13955 or CUW_RS13160 or CUW_RS05760)

60. Transport of Glycylleucine by the Apical Pept1 Amino Acid Transporters
   Glycylleucine [extracellular space] + H+ [extracellular space] → Glycylleucine [cytosol] + H+ [cytosol]
   Genes: (CUW_RS13140 or CUW_RS05780 or CUW_RS12060 or CUW_RS13975) or (CUW_RS05770 or CUW_RS13150 or CUW_RS12050 or CUW_RS13965) or (CUW_RS13970 or CUW_RS05775) or (CUW_RS13405 or CUW_RS13160 or CUW_RS13955 or CUW_RS05760 or CUW_RS12040)

61. Glycyl-L-methionine transport via ABC system
   ATP [cytosol] + Glycyl-L-methionine [extracellular space] + H2O [cytosol] → ADP [cytosol] + Glycyl-L-methionine [cytosol] + H+ [cytosol] + phosphate [cytosol]
   Genes: (CUW_RS13140 or CUW_RS05780 or CUW_RS12060 or CUW_RS13975) or (CUW_RS12050 or CUW_RS13965 or CUW_RS13150 or CUW_RS05770) or (CUW_RS05775 or CUW_RS13970) or (CUW_RS05760 or CUW_RS13405 or CUW_RS13955 or CUW_RS13160 or CUW_RS12040)

62. Glycyl-L-phenylalanine transport via ABC system
   ATP [cytosol] + Glycylphenylalanine [extracellular space] + H2O [cytosol] → ADP [cytosol] + Glycylphenylalanine [cytosol] + H+ [cytosol] + phosphate [cytosol]
   Genes: (CUW_RS13975 or CUW_RS12060 or CUW_RS05780 or CUW_RS13140) or (CUW_RS12050 or CUW_RS13965 or CUW_RS05770 or CUW_RS13150) or (CUW_RS13970 or CUW_RS05775) or (CUW_RS05760 or CUW_RS13405 or CUW_RS13955 or CUW_RS13160 or CUW_RS12040)

63. Glycyl-L-proline transport via ABC system
   ATP [cytosol] + Glycylproline [extracellular space] + H2O [cytosol] → ADP [cytosol] + Glycylproline [cytosol] + H+ [cytosol] + phosphate [cytosol]
   Genes: (CUW_RS13140 or CUW_RS05780 or CUW_RS12060 or CUW_RS13975) or (CUW_RS13965 or CUW_RS12050 or CUW_RS05770 or CUW_RS13150) or (CUW_RS13970 or CUW_RS05775) or (CUW_RS13955 or CUW_RS13160 or CUW_RS13405 or CUW_RS05760 or CUW_RS12040)

64. Glycyl-L-tyrosine transport via ABC system
   ATP [cytosol] + Glycyl-L-tyrosine [extracellular space] + H2O [cytosol] → ADP [cytosol] + Glycyl-L-tyrosine [cytosol] + H+ [cytosol] + phosphate [cytosol]
   Genes: (CUW_RS12060 or CUW_RS13975 or CUW_RS13140 or CUW_RS05780) or (CUW_RS12050 or CUW_RS13965 or CUW_RS13150 or CUW_RS05770) or (CUW_RS05775 or CUW_RS13970) or (CUW_RS05760 or CUW_RS13160 or CUW_RS13955 or CUW_RS13405 or CUW_RS12040)

65. H2O Transport via Diffusion
   H2O [extracellular space] ⇌ H2O [cytosol]

66. Heme transport via ABC system, EC 3.6.3.41
   ATP [cytosol] + H2O [cytosol] + Protoheme [extracellular space] → ADP [cytosol] + H+ [cytosol] + Protoheme [cytosol] + phosphate [cytosol]

67. Mercury (Hg+2) ABC transporter
   ATP [cytosol] + H2O [cytosol] + Hg2+ [cytosol] → ADP [cytosol] + H+ [cytosol] + Hg2+ [extracellular space] + phosphate [cytosol]
   Genes: CUW_RS08315 or CUW_RS08400

68. L-histidine reversible transport via proton symport
   H+ [extracellular space] + L-histidine [extracellular space] ⇌ H+ [cytosol] + L-histidine [cytosol]

69. Hypoxanthine transport irreversible
   Hypoxanthine [extracellular space] → Hypoxanthine [cytosol]
   Genes: CUW_RS02655 or CUW_RS01835

70. L-isoleucine reversible transport via proton symport
   H+ [extracellular space] + L-isoleucine [extracellular space] ⇌ H+ [cytosol] + L-isoleucine [cytosol]
   Genes: CUW_RS04575 or CUW_RS09340 or CUW_RS08845

71. Inosine Transport in via Proton Symport, Reversible
   H+ [extracellular space] + Inosine [extracellular space] ⇌ H+ [cytosol] + Inosine [cytosol]
   Genes: CUW_RS03960

72. L-leucine reversible transport via proton symport
   H+ [extracellular space] + L-leucine [extracellular space] ⇌ H+ [cytosol] + L-leucine [cytosol]
   Genes: CUW_RS04575 or CUW_RS08845 or CUW_RS09340

73. L-Lactate Reversible Transport via Proton Symport
   H+ [extracellular space] + L-lactate [extracellular space] ⇌ H+ [cytosol] + L-lactate [cytosol]

74. maltohexaose transport via ABC system
   ATP [cytosol] + H2O [cytosol] + Maltohexaose [extracellular space] → ADP [cytosol] + H+ [cytosol] + Maltohexaose [cytosol] + phosphate [cytosol]
   Genes: CUW_RS00560 or CUW_RS00555 or (CUW_RS01570 or CUW_RS06060)

75. Maltotriose transport via ABC system, EC 3.6.3
   ATP [cytosol] + H2O [cytosol] + maltotriose [extracellular space] → ADP [cytosol] + H+ [cytosol] + maltotriose [cytosol] + phosphate [cytosol]
   Genes: CUW_RS00560 and unknown gene and (CUW_RS06060 or CUW_RS01570) and CUW_RS00555

76. maltose transport via ABC system, EC 3.6.3.19
   ATP [cytosol] + H2O [cytosol] + Maltose [extracellular space] → ADP [cytosol] + H+ [cytosol] + Maltose [cytosol] + phosphate [cytosol]
   Genes: (unknown gene and CUW_RS04160 and unknown gene) or CUW_RS04895 or (CUW_RS00560 and CUW_RS00555 and (CUW_RS01570 or CUW_RS06060))

77. maltose transport via PEP:Pyr PTS
   Maltose [extracellular space] + Phosphoenolpyruvate [cytosol] → Maltose 6-phosphate [cytosol] + Pyruvate [cytosol]
   Genes: (CUW_RS12185 or CUW_RS10060) and unknown gene and (CUW_RS10060 or CUW_RS12185) and CUW_RS10075

78. D-mannose transport via PEP:Pyr PTS
   D-Mannose [extracellular space] + Phosphoenolpyruvate [cytosol] → D-Mannose 6-phosphate [cytosol] + Pyruvate [cytosol]
   Genes: CUW_RS10075 and unknown genes

79. Melibiose transport in via symport, reversible
   H+ [extracellular space] + Melibiose [extracellular space] ⇌ H+ [cytosol] + Melibiose [cytosol]
   Genes: CUW_RS06095

80. L-methionyl-L-alanine transport via ABC system
   ATP [cytosol] + H2O [cytosol] + L-methionyl-L-alanine [extracellular space] → ADP [cytosol] + H+ [cytosol] + L-methionyl-L-alanine [cytosol] + phosphate [cytosol]
   Genes: (CUW_RS05780 or CUW_RS13140 or CUW_RS13975 or CUW_RS12060) or (CUW_RS12050 or CUW_RS13965 or CUW_RS13150 or CUW_RS05770) or (CUW_RS05775 or CUW_RS13970) or (CUW_RS12040 or CUW_RS13405 or CUW_RS13955 or CUW_RS13160 or CUW_RS05760)

81. D-methionine transport via ABC system
   ATP [cytosol] + H2O [cytosol] + D-Methionine [extracellular space] → ADP [cytosol] + H+ [cytosol] + D-Methionine [cytosol] + phosphate [cytosol]
   Genes: (CUW_RS09180 or CUW_RS08055) and unknown gene and (CUW_RS09185 or CUW_RS08050)

82. L-methionine S-oxide transport via ABC system
   ATP [cytosol] + H2O [cytosol] + L-Methionine Sulfoxide [extracellular space] → ADP [cytosol] + H+ [cytosol] + L-Methionine Sulfoxide [cytosol] + phosphate [cytosol]
   Genes: unknown gene and (CUW_RS09180 or CUW_RS08055) and (CUW_RS08050 or CUW_RS09185)

83. L-methionine R-oxide transport via ABC system
   ATP [cytosol] + H2O [cytosol] + L-methionine-R-sulfoxide [extracellular space] → ADP [cytosol] + H+ [cytosol] + L-methionine-R-sulfoxide [cytosol] + phosphate [cytosol]
   Genes: (CUW_RS09185 or CUW_RS08050) and unknown gene and (CUW_RS09180 or CUW_RS08055)

84. L-methionine transport via ABC system
   ATP [cytosol] + H2O [cytosol] + L-methionine [extracellular space] → ADP [cytosol] + H+ [cytosol] + L-methionine [cytosol] + phosphate [cytosol]
   Genes: (CUW_RS09185 or CUW_RS08050) and (CUW_RS08055 or CUW_RS09180) and unknown gene

85. Menaquinone secretion (menaquinone 7)
   Menaquinone 7 [extracellular space] → Menaquinone 7 [cytosol]

86. mannitol transport via PEP:Pyr PTS
   D-Mannitol [extracellular space] + Phosphoenolpyruvate [cytosol] → D-Mannitol 1-phosphate [cytosol] + Pyruvate [cytosol]
   Genes: unknown genes and CUW_RS10075

87. manganese transport in via proton symport
   H+ [extracellular space] + Mn2+ [extracellular space] → H+ [cytosol] + Mn2+ [cytosol]

88. Sodium Proton Antiporter (H:Na Is 1:1)
   H+ [extracellular space] + Sodium [cytosol] ⇌ H+ [cytosol] + Sodium [extracellular space]
   Genes: (CUW_RS08830 or CUW_RS01380) or ((CUW_RS08830 or CUW_RS01380) and CUW_RS12350)

89. Transport of Ammonium ion, EC 3.2.1.18
   Ammonium [extracellular space] ⇌ Ammonium [cytosol]

90. NMN permease
   NMN [extracellular space] → NMN [cytosol]

91. O2 transport in via diffusion
   O2 [extracellular space] → O2 [cytosol]

92. Lead (Pb+2) ABC transporter
   ATP [cytosol] + H2O [cytosol] + Lead [cytosol] → ADP [cytosol] + H+ [cytosol] + Lead [extracellular space] + phosphate [cytosol]
   Genes: CUW_RS08315 or CUW_RS08400

93. L-phenylalanine reversible transport via proton symport
   H+ [extracellular space] + L-phenylalanine [extracellular space] ⇌ H+ [cytosol] + L-phenylalanine [cytosol]

94. phosphate transport via ABC system, EC 3.6.3.27
   ATP [cytosol] + H2O [cytosol] + phosphate [extracellular space] → ADP [cytosol] + H+ [cytosol] + 2 phosphate [cytosol]
   Genes: CUW_RS13165 and CUW_RS04055 and CUW_RS04060 and CUW_RS04065

95. PIt7ir
   3 Sodium [extracellular space] + phosphate [extracellular space] → 3 Sodium [cytosol] + phosphate [cytosol]
   Genes: CUW_RS05945 or CUW_RS05955

96. Pantothenate sodium symporter
   Sodium [extracellular space] + (R)-Pantothenate [extracellular space] → Sodium [cytosol] + (R)-Pantothenate [cytosol]

97. L-Proline Reversible Transport via Proton Symport
   H+ [extracellular space] + L-proline [extracellular space] ⇌ H+ [cytosol] + L-proline [cytosol]

98. Putrescine-ABC transport, EC 3.6.3.31
   ATP [cytosol] + H2O [cytosol] + Putrescine [extracellular space] → ADP [cytosol] + H+ [cytosol] + phosphate [cytosol] + Putrescine [cytosol]
   Genes: unknown gene and (CUW_RS05580 or CUW_RS00030) and (CUW_RS00035 or CUW_RS05585) and unknown gene and (CUW_RS00040 or CUW_RS05575) and (CUW_RS00025 or CUW_RS05570) and unknown gene

99. Ubiquinone-8 uptake via ABC transporter
   ATP [cytosol] + H2O [cytosol] + Ubiquinone-8 [extracellular space] → ADP [cytosol] + H+ [cytosol] + phosphate [cytosol] + Ubiquinone-8 [cytosol]

100. riboflavin transport in via proton symport reversible
   H+ [extracellular space] + Riboflavin [extracellular space] ⇌ H+ [cytosol] + Riboflavin [cytosol]
   Genes: CUW_RS01575

101. salicin transport via PEP:Pyr PTS
   Phosphoenolpyruvate [cytosol] + Salicin [extracellular space] → Pyruvate [cytosol] + Salicin 6-phosphate [cytosol]
   Genes: CUW_RS08115 and CUW_RS08115 and CUW_RS08115 and CUW_RS10075 and unknown gene

102. D sorbitol transport via PEPPyr PTS
   Phosphoenolpyruvate [cytosol] + D-glucitol [extracellular space] → Pyruvate [cytosol] + D-Sorbitol 6-phosphate [cytosol]
   Genes: unknown gene and CUW_RS10075 and unknown genes

103. L-serine reversible transport via proton symport
   H+ [extracellular space] + L-serine [extracellular space] ⇌ H+ [cytosol] + L-serine [cytosol]

104. Siroheme transport via ABC system
   ATP [cytosol] + H2O [cytosol] + Siroheme [extracellular space] → ADP [cytosol] + H+ [cytosol] + phosphate [cytosol] + Siroheme [cytosol]

105. sulfate transport in via proton symport
   H+ [extracellular space] + sulfate [extracellular space] ⇌ H+ [cytosol] + sulfate [cytosol]
   Genes: CUW_RS08005

106. spermidine transport via ABC system, EC 3.6.3.31
   ATP [cytosol] + H2O [cytosol] + Spermidine [extracellular space] → ADP [cytosol] + H+ [cytosol] + phosphate [cytosol] + Spermidine [cytosol]
   Genes: unknown gene and (CUW_RS05585 or CUW_RS00035) and (CUW_RS05580 or CUW_RS00030) and unknown gene and (CUW_RS00040 or CUW_RS05575) and unknown gene and (CUW_RS00025 or CUW_RS05570)

107. succinate transport via proton symport
   H+ [extracellular space] + Succinate [extracellular space] ⇌ H+ [cytosol] + Succinate [cytosol]

108. sucrose transport via PEP:Pyr PTS, EC 2.7.1.69
   Phosphoenolpyruvate [cytosol] + Sucrose [extracellular space] → Pyruvate [cytosol] + Sucrose 6-phosphate [cytosol]
   Genes: CUW_RS10075 and (CUW_RS06165 or CUW_RS06755) and unknown gene and (CUW_RS06755 or CUW_RS06165)

109. Thymidine Transport in via Proton Symport Reversible
   H+ [extracellular space] + Thymidine [extracellular space] ⇌ H+ [cytosol] + Thymidine [cytosol]
   Genes: CUW_RS03960

110. thiamine transport via ABC system
   ATP [cytosol] + H2O [cytosol] + Thiamin [extracellular space] → ADP [cytosol] + H+ [cytosol] + phosphate [cytosol] + Thiamin [cytosol]

111. trehalose transport via PEP:Pyr PTS, EC 2.7.1.69
   Phosphoenolpyruvate [cytosol] + Trehalose [extracellular space] → Pyruvate [cytosol] + alpha,alpha-Trehalose 6-phosphate [cytosol]
   Genes: unknown gene and CUW_RS10075 and CUW_RS05400 and CUW_RS05400

112. L-tryptophan reversible transport via proton symport
   H+ [extracellular space] + L-tryptophan [extracellular space] ⇌ H+ [cytosol] + L-tryptophan [cytosol]

113. L-tyrosine reversible transport via proton symport
   H+ [extracellular space] + L-tyrosine [extracellular space] ⇌ H+ [cytosol] + L-tyrosine [cytosol]

114. uracil transport in via proton symport
   H+ [extracellular space] + uracil [extracellular space] → H+ [cytosol] + uracil [cytosol]
   Genes: CUW_RS09825

115. Uridine Transport in via Proton Symport Reversible
   H+ [extracellular space] + Uridine [extracellular space] ⇌ H+ [cytosol] + Uridine [cytosol]
   Genes: CUW_RS03960

116. L-valine reversible transport via proton symport
   H+ [extracellular space] + L-valine [extracellular space] ⇌ H+ [cytosol] + L-valine [cytosol]
   Genes: CUW_RS08845 or CUW_RS09340 or CUW_RS04575

117. zinc transport via ABC system, EC 3.6.3.5
   ATP [cytosol] + H2O [cytosol] + Zinc [extracellular space] → ADP [cytosol] + H+ [cytosol] + phosphate [cytosol] + Zinc [cytosol]
   Genes: CUW_RS05455 and (CUW_RS05480 or CUW_RS05465) and (CUW_RS05460 or CUW_RS05475)

118. Major Facilitator (Mfs) Tcdb:2.A.18.6.3
   L-glutamate [extracellular space] + Sodium [extracellular space] → L-glutamate [cytosol] + Sodium [cytosol]
   Genes: CUW_RS03335 or CUW_RS03315 or CUW_RS11200

119. Major Facilitator(MFS) TCDB:2.A.1.14.6
   Chloride [extracellular space] ⇌ Chloride [cytosol]
   Genes: CUW_RS04185 or CUW_RS01415

120. Copper transport via ABC system, EC 3.6.3.4
   ATP [cytosol] + Cu2+ [extracellular space] + H2O [cytosol] → ADP [cytosol] + Cu2+ [cytosol] + H+ [cytosol] + phosphate [cytosol]
   Genes: CUW_RS08315 or CUW_RS08400

121. Copper export via ATPase, EC 3.6.3, 3.6.3.4
   ATP [cytosol] + Cu2+ [cytosol] + H2O [cytosol] → ADP [cytosol] + Cu2+ [extracellular space] + H+ [cytosol] + phosphate [cytosol]
   Genes: CUW_RS08315 or CUW_RS08400

122. potassium transport via uniport reversible (facilitated diffusion)
   potassium [extracellular space] ⇌ potassium [cytosol]

123. potassium proton antiporter irreversible
   H+ [extracellular space] + potassium [cytosol] → H+ [cytosol] + potassium [extracellular space]
   Genes: CUW_RS06680 or CUW_RS05415 or CUW_RS10575

124. magnesium transport via ABC system, EC 3.6.3.2
   ATP [cytosol] + H2O [cytosol] + magnesium [extracellular space] → ADP [cytosol] + H+ [cytosol] + magnesium [cytosol] + phosphate [cytosol]

125. magnesium transport in/out via permease (no H+)
   magnesium [cytosol] ⇌ magnesium [extracellular space]
   Genes: CUW_RS03290

Genes: CUW_RS10075, CUW_RS12545, CUW_RS03960, CUW_RS05120, CUW_RS05110, CUW_RS05115, CUW_RS13975, CUW_RS12060, CUW_RS05780, CUW_RS13140, CUW_RS13150, CUW_RS05770, CUW_RS12050, CUW_RS13965, CUW_RS13970, CUW_RS05775, CUW_RS12040, CUW_RS13405, CUW_RS13955, CUW_RS13160, CUW_RS05760, CUW_RS12400, CUW_RS08040, CUW_RS08115, CUW_RS04160, CUW_RS04895, CUW_RS12800, CUW_RS03715, CUW_RS08315, CUW_RS08400, CUW_RS03470, CUW_RS03455, CUW_RS03475, CUW_RS03290, CUW_RS00215, CUW_RS09280, CUW_RS00210, CUW_RS07465, CUW_RS11110, CUW_RS03200, CUW_RS09615, CUW_RS05695, CUW_RS09855, CUW_RS11805, CUW_RS10065, CUW_RS10060, CUW_RS12185, CUW_RS07440, CUW_RS03335, CUW_RS05800, CUW_RS10335, CUW_RS03815, CUW_RS03810, CUW_RS03805, CUW_RS02655, CUW_RS01835, CUW_RS04575, CUW_RS09340, CUW_RS08845, CUW_RS06680, CUW_RS05415, CUW_RS10575, CUW_RS00560, CUW_RS00555, CUW_RS01570, CUW_RS06060, CUW_RS06095, CUW_RS09180, CUW_RS08055, CUW_RS09185, CUW_RS08050, CUW_RS08830, CUW_RS01380, CUW_RS12350, CUW_RS13165, CUW_RS04055, CUW_RS04060, CUW_RS04065, CUW_RS05945, CUW_RS05955, CUW_RS05580, CUW_RS00030, CUW_RS00035, CUW_RS05585, CUW_RS00040, CUW_RS05575, CUW_RS00025, CUW_RS05570, CUW_RS01575, CUW_RS08005, CUW_RS06165, CUW_RS06755, CUW_RS05400, CUW_RS09825, CUW_RS05455, CUW_RS05480, CUW_RS05465, CUW_RS05460, CUW_RS05475, CUW_RS03315, CUW_RS11200, CUW_RS12575, CUW_RS04185, CUW_RS01415